Gut microbiome atlas model msp_0474: Pentose and glucuronate interconversions
Organism: Dakarella massiliensis (metagenomic species pangenome msp_0474)
8 reactions.
The model file names no subsystems; reactions are grouped by the subsystem or pathway that their identifiers have in BiGG, VMH, KEGG or MetaCyc, so a group may be only a fragment of its pathway.

reaction | equation | compartment | EC | gene rule | PMID
2,5-dioxopentanoate:NADP+ 5-oxidoreductase | H2O + NADP + 2,5-Dioxopentanoate => NADPH + 2-Oxoglutarate + 2 H+ | cytosol | 1.2.1.26 | - | -
UTP:alpha-D-glucose-1-phosphate uridylyltransferase | UTP + Glucose-1-phosphate <=> PPi + UDP-glucose | cytosol | 2.7.7.9 | - | -
UDPglucose:NAD+ oxidoreductase | H2O + 2 NAD + UDP-glucose => 2 NADH + 3 H+ + UDPglucuronate | cytosol | 1.1.1.22 | - | -
D-Altronate hydro-lyase | D-Altronate => H2O + 2-keto-3-deoxygluconate | cytosol | 4.2.1.7 | - | -
2-Dehydro-3-deoxy-D-gluconate:NAD+ 5-oxidoreductase | NADH + H+ + 2,5-Diketo-3-deoxy-D-gluconate => NAD + 2-keto-3-deoxygluconate | cytosol | 1.1.1.125, 1.1.1.127 | - | -
ATP:D-xylulose 5-phosphotransferase | ATP + D-Lyxulose => ADP + D-Xylulose5-phosphate | cytosol | 2.7.1.17 | - | -
D-mannonate hydro-lyase | D-Mannonate => H2O + 2-keto-3-deoxygluconate | cytosol | 4.2.1.8 | - | -
beta-D-Glucuronoside glucuronosohydrolase | H2O + Glucuronide => Alcohol + Glucuronate | cytosol | 3.2.1.31 | - | -